One subsystem of AGORA2 Enterococcus faecalis X98, a genome-scale metabolic model of Enterococcus faecalis X98, version 2.01: 6 reactions and 7 genes.

1. L-Glutamate 5-Semialdehyde Dehydratase (Spontaneous)
   L-Glutamate 5-semialdehyde => 1-Pyrroline-5-carboxylate + H2O + H+  (cytosol)

2. Glycine Amidinotransferase, Cytosolic, EC 2.1.4.1
   L-arginine + Glycine <=> guanidinoacetic acid + Ornithine  (cytosol)
   Genes: EFOG_RS09295

3. ornithine carbamoyltransferase, EC 2.1.3.3
   Carbamoyl phosphate + Ornithine <=> L-citrulline + H+ + phosphate  (cytosol)
   Genes: 565641.4.1168_21.peg or 565641.4.2487_21.peg

4. L Citrulline N5 carbamoyldihydrolase
   L-citrulline + H2O + 2 H+ => CO2 + Ammonium + Ornithine  (cytosol)
   Genes: WP_002355428.1 or EFOG_RS06755

5. Ornithine Decarboxylase, EC 4.1.1.17
   H+ + Ornithine => CO2 + Putrescine  (cytosol)
   Genes: WP_002357666.1 or EFOG_RS16255

6. Spermidine Synthase, EC 2.5.1.16
   S-Adenosylmethioninamine + Putrescine => 5-Methylthioadenosine + H+ + Spermidine  (cytosol)

Genes: WP_002355428.1, EFOG_RS06755, EFOG_RS09295, 565641.4.1168_21.peg, 565641.4.2487_21.peg, WP_002357666.1, EFOG_RS16255

Subsystem: Urea cycle